Path2Models BMID000000140646: Dioxin degradation
Organism: Erwinia amylovora (strain ATCC 49946 / CCPPB 0273 / Ea273 / 27-3)
2 reactions and 7 genes.
The model assigns no subsystems; reactions are grouped by the KEGG pathway of their KEGG reaction, so a group may be only a fragment of its pathway. Arrows are two-way because the pipeline did not curate directions.

1. acetaldehyde:NAD+ oxidoreductase (CoA-acetylating) (MNXR353_i), EC 1.2.1.10
   H(+) + NADH(2-) + acetyl-CoA(4-) <=> CoA + acetaldehyde + NAD(+)  (intracellular)
   Genes: EAM_1900 or MetaCyc_GJAV_3682_MONOMER or MetaCyc_GJAV_1450_MONOMER or MetaCyc_GJAV_2112_MONOMER or MetaCyc_GJAV_2559_MONOMER or MetaCyc_GJAV_3408_MONOMER or MetaCyc_GJAV_3415_MONOMER
   KEGG R00228

2. 4-Oxalocrotonate carboxy-lyase (MNXR59375_i), EC 4.1.1.77
   H(+) + (3E)-2-oxohex-3-enedioate <=> CO(2) + 2-Hydroxy-2,4-pentadienoate  (intracellular)
   KEGG R02602

Genes: EAM_1900, MetaCyc_GJAV_3682_MONOMER, MetaCyc_GJAV_1450_MONOMER, MetaCyc_GJAV_2112_MONOMER, MetaCyc_GJAV_2559_MONOMER, MetaCyc_GJAV_3408_MONOMER, MetaCyc_GJAV_3415_MONOMER